Porphyrin and chlorophyll metabolism in Blautia obeum 2 (metagenomic species pangenome msp_0722)
Subsystem of Gut microbiome atlas model msp_0722, a genome-scale metabolic model of Blautia obeum 2 (metagenomic species pangenome msp_0722). It holds 38 reactions.
The model file names no subsystems; reactions are grouped by the subsystem or pathway that their identifiers have in BiGG, VMH, KEGG or MetaCyc, so a group may be only a fragment of its pathway.

1. 5-Aminolevulinate hydro-lyase(adding 5-aminolevulinate and (rxn00029), EC 4.2.1.24
   2 5-Aminolevulinate → 2 H2O + H+ + Porphobilinogen  (cytosol)

2. Porphobilinogen ammonia-lyase (polymerizing) (rxn00060), EC 2.5.1.61, 4.3.1.8
   H2O + 4 Porphobilinogen → 4 NH3 + Hydroxymethylbilane  (cytosol)

3. Hydroxymethylbilane hydro-lyase(cyclizing) (rxn02264), EC 4.2.1.75
   Hydroxymethylbilane ⇌ H2O + UroporphyrinogenIII  (cytosol)

4. S-Adenosyl-L-methionine:uroporphyrin-III C-methyltransferase (rxn02287), EC 2.1.1.107
   2 S-Adenosyl-L-methionine + UroporphyrinogenIII ⇌ 2 S-Adenosyl-homocysteine + 2 H+ + Precorrin 2  (cytosol)

5. S-Adenosyl-L-methionine:precorrin-4 C20-methyltransferase (rxn02775), EC 2.1.1.130
   S-Adenosyl-L-methionine + H+ + Precorrin 2 ⇌ S-Adenosyl-homocysteine + Precorrin 3A  (cytosol)

6. S-Adenosyl-L-methionine:1-precorrin-6Y C5,15-methyltransferase (rxn03491), EC 2.1.1.132
   2 S-Adenosyl-L-methionine + Precorrin 6B ⇌ CO2 + 2 S-Adenosyl-homocysteine + 2 H+ + Precorrin 8  (cytosol)

7. S-Adenosyl-L-methionine:precorrin-3B C17-methyltransferase (rxn03513), EC 2.1.1.131
   S-Adenosyl-L-methionine + Precorrin 3B ⇌ S-Adenosyl-homocysteine + 2 H+ + Precorrin 4  (cytosol)

8. S-adenosyl-L-methionine:precorrin-4 C11 methyltransferase (rxn03514), EC 2.1.1.133
   S-Adenosyl-L-methionine + Precorrin 4 ⇌ S-Adenosyl-homocysteine + H+ + Precorrin 5  (cytosol)

9. precorrin-3B C17-methyltransferase (rxn04047), EC 2.1.1.131
   S-Adenosyl-L-methionine + Cobalt-precorrin 3 ⇌ S-Adenosyl-homocysteine + H+ + Cobalt-precorrin 4  (cytosol)

10. cobalt-precorrin-4 methyltransferase (rxn04048), EC 2.1.1.133
   S-Adenosyl-L-methionine + Cobalt-precorrin 4 ⇌ S-Adenosyl-homocysteine + Cobalt-precorrin 5  (cytosol)

11. rxn07587, EC 2.1.1.195
   S-Adenosyl-homocysteine + H+ + Cobalt-precorrin 6 → S-Adenosyl-L-methionine + Cobalt-precorrin 5B  (cytosol)

12. coproporphyrinogen-III:S-adenosyl-L-methionine (rxn04704), EC 1.3.99.22
   2 S-Adenosyl-L-methionine + CoproporphyrinogenIII ⇌ 2 CO2 + 2 L-Methionine + ProtoporphyrinogenIX + 2 5'-Deoxyadenosine  (cytosol)

13. S-adenosyl-L-methionine:cobalt-factor-II C20-methyltransferase (rxn14270), EC 2.1.1.151
   S-Adenosyl-L-methionine + Cobalt-precorrin 2 ⇌ S-Adenosyl-homocysteine + Cobalt-factor III  (cytosol)

14. rxn07586, EC 3.7.1.12
   H+ + Acetaldehyde + Cobalt-precorrin 5B → H2O + Cobalt-precorrin 5  (cytosol)

15. (S)-4-Amino-5-oxopentanoate 4,5-aminomutase (rxn01629), EC 5.4.3.8
   5-Aminolevulinate ⇌ L-Glutamate1-semialdehyde  (cytosol)

16. L-glutamate-semialdehyde: NADP+ (rxn06591), EC 1.2.1.70
   NADPH + H+ + L-Glutamyl-tRNA-Glu ⇌ NADP + L-Glutamate1-semialdehyde + tRNA-Glu  (cytosol)

17. L-Glutamate:tRNA(Glu) ligase (AMP-forming) (rxn06937), EC 6.1.1.17, 6.1.1.24
   ATP + L-Glutamate + H+ + tRNA-Glu → PPi + AMP + L-Glutamyl-tRNA-Glu  (cytosol)

18. S-Adenosyl-L-methionine:uroporphyrin-III C-methyltransferase (rxn02056), EC 4.99.1.4
   2 H+ + Siroheme → Sirohydrochlorin + Fe2+  (cytosol)

19. S-Adenosyl-L-methionine:uroporphyrin-III C-methyltransferase (rxn02774), EC 1.3.1.76, 2.1.1.107
   NADH + H+ + Sirohydrochlorin → NAD + Precorrin 2  (cytosol)

20. Protoporphyrin ferro-lyase (rxn00224), EC 4.99.1.1
   Protoporphyrin + Fe2+ → Heme + 2 H+  (cytosol)

21. Nicotinate-nucleotide:dimethylbenzimidazole (rxn02897), EC 2.4.2.21
   Nicotinate ribonucleotide + Dimethylbenzimidazole ⇌ H+ + Niacin + alpha-Ribazole 5'-phosphate  (cytosol)

22. alpha-ribazole 5-phosphate phosphatase (rxn03150), EC 3.1.3.73
   H2O + alpha-Ribazole 5'-phosphate → Phosphate + H+ + alpha-Ribazole  (cytosol)

23. Adenosylcobalamin 5'-phosphate synthase (rxn03538), EC 2.7.8.26
   alpha-Ribazole + Adenosylcobinamide-GDP ⇌ GMP + Calomide  (cytosol)

24. cob(I)alamin adenosyltransferase (rxn08194), EC 2.5.1.17
   ATP + Cbl ⇌ Calomide + Triphosphate  (cytosol)

25. ATP:cob(I)yrinic acid-a,c-diamide Cobeta-adenosyltransferase (rxn03535), EC 2.5.1.17
   Triphosphate + Adenosyl cobyrinate diamide → ATP + Cob(I)yrinate diamide  (cytosol)

26. ATP:cobinamide Cobeta-adenosyltransferase (rxn05029), EC 2.5.1.17
   Triphosphate + Adenosyl cobinamide → ATP + Cobinamide  (cytosol)

27. precorrin-6Y:NADP+ oxidoreductase (rxn03492), EC 1.3.1.54
   NADP + Precorrin 6B ⇌ NADPH + H+ + Precorrin 6A  (cytosol)

28. adenosylcobyric acid synthase (glutamine-hydrolysing) (rxn03540), EC 6.3.5.10
   4 H2O + 4 ATP + 4 L-Glutamine + Adenosyl cobyrinate diamide ⇌ 4 ADP + 4 Phosphate + 4 L-Glutamate + 4 H+ + Adenosylcobyric acid  (cytosol)

29. rxn06887, EC 6.3.5.9
   2 H2O + 2 ATP + 2 L-Glutamine + Hydrogenobyrinate ⇌ 2 ADP + 2 Phosphate + 2 L-Glutamate + 2 H+ + Hydrogenobyrinate diamide  (cytosol)

30. rxn06979, EC 6.3.1.-
   2 H2O + 2 ATP + 2 L-Glutamine + Cobyrinate ⇌ 2 ADP + 2 Phosphate + 2 L-Glutamate + 2 H+ + Cob(II)yrinate diamide  (cytosol)

31. adenosylcobyric acid:(R)-1-aminopropan-2-yl phosphate ligase (rxn04384), EC 6.3.1.10
   ATP + (R)-1-Aminopropan-2-yl phosphate + Adenosylcobyric acid ⇌ ADP + Phosphate + 2 H+ + Adenosyl cobinamide phosphate  (cytosol)

32. Adenosyl cobinamide kinase (rxn03536), EC 2.7.1.156
   ADP + H+ + Adenosyl cobinamide phosphate → ATP + Adenosyl cobinamide  (cytosol)

33. adenosylcobyric acid:(R)-1-aminopropan-2-ol ligase (ADP-forming) (rxn05054), EC 6.3.1.10
   ADP + Phosphate + H+ + Adenosyl cobinamide → ATP + 1-Aminopropan-2-ol + Adenosylcobyric acid  (cytosol)

34. Adenosyl cobinamide phosphate guanyltransferase (rxn03537), EC 2.7.7.62
   GTP + H+ + Adenosyl cobinamide phosphate ⇌ PPi + Adenosylcobinamide-GDP  (cytosol)

35. rxn04413, EC 2.7.1.156
   GDP + H+ + Adenosyl cobinamide phosphate → GTP + Adenosyl cobinamide  (cytosol)

36. sirohydrochlorin cobalt-lyase (rxn04045), EC 4.99.1.3
   Cobalt-precorrin 2 → 2 H+ + Co2+ + Sirohydrochlorin  (cytosol)

37. precorrin-6A reductase (rxn04050), EC 1.3.1.54
   NADPH + H+ + Cobalt-precorrin 6 ⇌ NADP + Cobalt-precorrin 6B  (cytosol)

38. L-threonine-O-3-phosphate carboxy-lyase (rxn04385), EC 4.1.1.81
   H+ + L-Threonine phosphate → CO2 + (R)-1-Aminopropan-2-yl phosphate  (cytosol)